Glycerolipid metabolism - Salmonella enterica subsp. enterica serovar Dublin
KEGG pathway sed00561
Organism: Salmonella enterica subsp. enterica serovar Dublin (Prokaryotes > Bacteria > Enterobacteria > Salmonella)
Projected from a reference pathway through KEGG orthologs, so not all of it need apply to this organism.
Class: Metabolism > Lipid metabolism

[Reactions]
- sn-Glycerol 3-phosphate => 1-Acyl-sn-glycerol 3-phosphate. sn-Glycerol 3-phosphate + Acyl-CoA <=> 1-Acyl-sn-glycerol 3-phosphate + CoA (R00851, EC 2.3.1.15). Catalysed by glycerol-3-phosphate O-acyltransferase: SeD_A4629.
- 1-Acyl-sn-glycerol 3-phosphate => Phosphatidate. Phosphatidate + CoA <=> 1-Acyl-sn-glycerol 3-phosphate + Acyl-CoA (R02241, EC 2.3.1.51). Catalysed by 1-acyl-sn-glycerol-3-phosphate acyltransferase: SeD_A3524.
- Glycerol => sn-Glycerol 3-phosphate. ATP + Glycerol <=> ADP + sn-Glycerol 3-phosphate (R00847, EC 2.7.1.30). Catalysed by glycerol kinase: glpK (SeD_A4485).
- Acyl phosphate + sn-Glycerol 3-phosphate => 1-Acyl-sn-glycerol 3-phosphate. Acyl phosphate + sn-Glycerol 3-phosphate <=> 1-Acyl-sn-glycerol 3-phosphate + Orthophosphate (R12241, EC 2.3.1.275). Catalysed by acyl phosphate:glycerol-3-phosphate acyltransferase: SeD_A3563.
- 1,2-Diacyl-sn-glycerol => Phosphatidate. ATP + 1,2-Diacyl-sn-glycerol <=> ADP + Phosphatidate (R02240, EC 2.7.1.107). Catalysed by diacylglycerol kinase (ATP): dgkA (SeD_A4630).
- Digalactosyl-diacylglycerol => 1,2-Diacyl-3-beta-D-galactosyl-sn-glycerol. Digalactosyl-diacylglycerol + H2O <=> 1,2-Diacyl-3-beta-D-galactosyl-sn-glycerol + D-Galactose (R04470, EC 3.2.1.22). Catalysed by alpha-galactosidase: SeD_A4693.
- Glycerol <=> Glycerone. Glycerol + NAD+ <=> Glycerone + NADH + H+ (R01034, EC 1.1.1.6). Catalysed by glycerol dehydrogenase: SeD_A3899, SeD_A4514.
- D-Glycerate => 2-Phospho-D-glycerate. D-Glycerate + ATP <=> 2-Phospho-D-glycerate + ADP (R08572, EC 2.7.1.165). Catalysed by glycerate 2-kinase: SeD_A0573, SeD_A2858, SeD_A3279.
- Acyl-[acyl-carrier protein] => Acyl phosphate. Acyl-[acyl-carrier protein] + Orthophosphate <=> Acyl phosphate + Acyl-carrier protein (R12240, EC 2.3.1.274). Catalysed by phosphate acyltransferase: plsX (SeD_A2177).
